Fructose and mannose metabolism in an organism or community that the file does not name
Subsystem of Aliivibrio_sp_A20_bc64_testmultiplegenomes (TheMEMOLab/SalmonMicrobialGenomeAtlas_SMGA), a genome-scale metabolic model of an organism or community that the file does not name. It holds 5 reactions and 9 genes.

1. D-Fructose 1-Phosphate D-Glyceraldehyde-3-Phosphate-Lyase (FBA2), EC 4.1.2.13
   D-Fructose 1-phosphate ⇌ Dihydroxyacetone phosphate + D-Glyceraldehyde  (cytosol)
   Genes: Aliivibrio_sp._A20_bc64__testmultiplegenomes.RAST.CDS.1177

2. mannitol-1-phosphate 5-dehydrogenase (M1PD), EC 1.1.1.17
   D-Mannitol 1-phosphate + NAD+ ⇌ D-Fructose 6-phosphate + H+ + NADH  (cytosol)
   Genes: Aliivibrio_sp._A20_bc64__testmultiplegenomes.RAST.CDS.937

3. Mannose-6-Phosphate Isomerase (MAN6PI), EC 5.3.1.8
   D-Mannose 6-phosphate ⇌ D-Fructose 6-phosphate  (cytosol)
   Genes: Aliivibrio_sp._A20_bc64__testmultiplegenomes.RAST.CDS.4157 or Aliivibrio_sp._A20_bc64__testmultiplegenomes.RAST.CDS.4168 or Aliivibrio_sp._A20_bc64__testmultiplegenomes.RAST.CDS.2106 or Aliivibrio_sp._A20_bc64__testmultiplegenomes.RAST.CDS.2740 or Aliivibrio_sp._A20_bc64__testmultiplegenomes.RAST.CDS.3235

4. Alpha-galactosidase (EC 3.2.1.22) (MANA4)
   H2O + mannotriose (beta-1,4) ⇌ D-Galactose + Melibiose  (cytosol)
   Genes: Aliivibrio_sp._A20_bc64__testmultiplegenomes.RAST.CDS.1823

5. Phosphomannomutase (PMANM), EC 5.4.2.8
   D-Mannose 1-phosphate ⇌ D-Mannose 6-phosphate  (cytosol)
   Genes: Aliivibrio_sp._A20_bc64__testmultiplegenomes.RAST.CDS.2356